Pathway: Propanoate metabolism - Corynebacterium pseudotuberculosis C231
KEGG pathway cpq00640
Organism: Corynebacterium pseudotuberculosis C231 (Prokaryotes > Bacteria > Actinomycetota > Corynebacterium)
The steps and any description are KEGG's general ones. This genome's genes are matched to them by orthology.
Class: Metabolism > Carbohydrate metabolism

Propanoyl-CoA metabolism, propanoyl-CoA => succinyl-CoA (module M00741, complete in this genome)
Step 1: Propanoyl-CoA => (S)-Methylmalonyl-CoA. ATP + Propanoyl-CoA + HCO3- <=> ADP + Orthophosphate + (S)-Methylmalonyl-CoA (R01859, EC 6.4.1.3). Catalysed by acetyl-CoA/propionyl-CoA/long-chain acyl-CoA carboxylase, biotin carboxylase, biotin carboxyl carrier protein: CPC231_02420; propionyl-CoA/long-chain acyl-CoA carboxylase carboxyl transferase subunit: CPC231_02465, CPC231_02470; acyl-CoA carboxylase epsilon subunit: CPC231_02460.
Step 2: (S)-Methylmalonyl-CoA <=> (R)-Methylmalonyl-CoA. (R)-Methylmalonyl-CoA <=> (S)-Methylmalonyl-CoA (R02765, EC 5.1.99.1). Catalysed by methylmalonyl-CoA/ethylmalonyl-CoA epimerase: mce (CPC231_04295).
Step 3: (R)-Methylmalonyl-CoA <=> Succinyl-CoA (R00833, EC 5.4.99.2). Catalysed by methylmalonyl-CoA mutase: scpA (CPC231_05385), CPC231_05390.

Further reactions
  Propanoyl phosphate <=> Propanoyl-CoA. Propanoyl-CoA + Orthophosphate <=> Propanoyl phosphate + CoA (R00921, EC 2.3.1.8). Catalysed by phosphate acetyltransferase: CPC231_09275.
  2-Oxobutanoate <=> Propanoyl-CoA. 2-Oxobutanoate + CoA <=> Propanoyl-CoA + Formate (R06987, EC 2.3.1.54). Catalysed by formate C-acetyltransferase: pflB (CPC231_01295).
  Enzyme N6-(dihydrolipoyl)lysine => Enzyme N6-(lipoyl)lysine. Enzyme N6-(dihydrolipoyl)lysine + NAD+ <=> Enzyme N6-(lipoyl)lysine + NADH + H+ (R07618, EC 1.8.1.4). Catalysed by dihydrolipoyl dehydrogenase: lpdA (CPC231_01235).
  Propanoate <=> Propanoyl phosphate. ATP + Propanoate <=> ADP + Propanoyl phosphate (R01353, EC 2.7.2.1). Catalysed by acetate kinase: CPC231_09270.
  Propenoyl-CoA => Propanoyl-CoA. Propanoyl-CoA + NADP+ <=> Propenoyl-CoA + NADPH + H+ (R00919, EC 1.3.1.-). Catalysed by acrylyl-CoA reductase (NADPH): CPC231_08215.
  Acetyl-CoA => Malonyl-CoA. ATP + Acetyl-CoA + HCO3- <=> ADP + Orthophosphate + Malonyl-CoA (R00742, EC 6.4.1.2). Catalysed by acetyl-CoA/propionyl-CoA/long-chain acyl-CoA carboxylase, biotin carboxylase, biotin carboxyl carrier protein: CPC231_02420.
  Malonyl-CoA <=> Acetyl-CoA. Malonyl-CoA + Pyruvate <=> Acetyl-CoA + Oxaloacetate (R00353, EC 2.1.3.1). Catalysed by methylmalonyl-CoA carboxyltransferase 5S subunit: CPC231_02860; methylmalonyl-CoA carboxyltransferase 12S subunit: CPC231_02865, CPC231_02870; methylmalonyl-CoA carboxyltransferase 1.3S subunit: CPC231_02875.
  (S)-Methylmalonyl-CoA <=> Propanoyl-CoA. (S)-Methylmalonyl-CoA + Pyruvate <=> Propanoyl-CoA + Oxaloacetate (R00930, EC 2.1.3.1). Catalysed by methylmalonyl-CoA carboxyltransferase 5S subunit: CPC231_02860.
  2-Hydroxybutanoic acid <=> 2-Oxobutanoate. 2-Hydroxybutanoic acid + NAD+ <=> 2-Oxobutanoate + NADH + H+ (R01000, EC 1.1.1.27). Catalysed by L-lactate dehydrogenase: CPC231_10055, CPC231_01545.

Modules complete in this genome
  Propanoyl-CoA metabolism, propanoyl-CoA => succinyl-CoA (M00741)
